A KEGG organism pathway
Organism: Enterococcus innesii (Prokaryotes > Bacteria > Bacilli > Enterococcus) (part 1 of 2)
The steps and any description are KEGG's general ones. This genome's genes are matched to them by orthology.

Reaction sequence 1:
1. Pyruvate <=> (S)-2-Acetolactate. (S)-2-Acetolactate + CO2 <=> 2 Pyruvate (R00226, EC 2.2.1.6). Catalysed by acetolactate synthase I/II/III large subunit: ilvB_1 (ENLAB_16150), ilvB_2 (ENLAB_20140), ilvB_3 (ENLAB_28160); acetolactate synthase I/III small subunit: ilvH (ENLAB_28170).
2. (S)-2-Acetolactate <=> 3-Hydroxy-3-methyl-2-oxobutanoic acid (R05071, EC 1.1.1.86). Catalysed by ketol-acid reductoisomerase: ilvC (ENLAB_28180).
3. 3-Hydroxy-3-methyl-2-oxobutanoic acid <=> (R)-2,3-Dihydroxy-3-methylbutanoate. (R)-2,3-Dihydroxy-3-methylbutanoate + NADP+ <=> 3-Hydroxy-3-methyl-2-oxobutanoic acid + NADPH + H+ (R04440, EC 1.1.1.86). Catalysed by ketol-acid reductoisomerase: ilvC.
  Alternative to steps 2-3: (S)-2-Acetolactate => (R)-2,3-Dihydroxy-3-methylbutanoate. (R)-2,3-Dihydroxy-3-methylbutanoate + NADP+ <=> (S)-2-Acetolactate + NADPH + H+ (R04439, EC 1.1.1.86). Catalysed by ketol-acid reductoisomerase: ilvC.
4. (R)-2,3-Dihydroxy-3-methylbutanoate <=> 3-Methyl-2-oxobutanoic acid. (R)-2,3-Dihydroxy-3-methylbutanoate <=> 3-Methyl-2-oxobutanoic acid + H2O (R04441, EC 4.2.1.9). Catalysed by dihydroxy-acid dehydratase: ilvD (ENLAB_28150).
5. 3-Methyl-2-oxobutanoic acid <=> L-Valine. L-Valine + 2-Oxoglutarate <=> 3-Methyl-2-oxobutanoic acid + L-Glutamate (R01214, EC 2.6.1.42). Catalysed by branched-chain amino acid aminotransferase: ilvE (ENLAB_30210).
6. New starting compound: 2-Oxobutanoate <=> (S)-2-Aceto-2-hydroxybutanoate. Pyruvate + 2-Oxobutanoate <=> (S)-2-Aceto-2-hydroxybutanoate + CO2 (R08648, EC 2.2.1.6). Catalysed by acetolactate synthase I/II/III large subunit: ilvB_1, ilvB_2, ilvB_3; acetolactate synthase I/III small subunit: ilvH.
7. (S)-2-Aceto-2-hydroxybutanoate <=> (R)-3-Hydroxy-3-methyl-2-oxopentanoate (R05069, EC 1.1.1.86). Catalysed by ketol-acid reductoisomerase: ilvC.
8. (R)-3-Hydroxy-3-methyl-2-oxopentanoate <=> (R)-2,3-Dihydroxy-3-methylpentanoate. (R)-2,3-Dihydroxy-3-methylpentanoate + NADP+ <=> (R)-3-Hydroxy-3-methyl-2-oxopentanoate + NADPH + H+ (R05068, EC 1.1.1.86). Catalysed by ketol-acid reductoisomerase: ilvC.
9. (R)-2,3-Dihydroxy-3-methylpentanoate <=> (S)-3-Methyl-2-oxopentanoic acid. (R)-2,3-Dihydroxy-3-methylpentanoate <=> (S)-3-Methyl-2-oxopentanoic acid + H2O (R05070, EC 4.2.1.9). Catalysed by dihydroxy-acid dehydratase: ilvD.
10. (S)-3-Methyl-2-oxopentanoic acid <=> L-Isoleucine. L-Isoleucine + 2-Oxoglutarate <=> (S)-3-Methyl-2-oxopentanoic acid + L-Glutamate (R02199, EC 2.6.1.42). Catalysed by branched-chain amino acid aminotransferase: ilvE.

Reaction sequence 2:
1. 5-Phospho-alpha-D-ribose 1-diphosphate <=> 1-(5-Phospho-D-ribosyl)-ATP. 1-(5-Phospho-D-ribosyl)-ATP + Diphosphate <=> ATP + 5-Phospho-alpha-D-ribose 1-diphosphate (R01071, EC 2.4.2.17). Catalysed by ATP phosphoribosyltransferase: hisG (ENLAB_25320).
2. 1-(5-Phospho-D-ribosyl)-ATP <=> Phosphoribosyl-AMP. 1-(5-Phospho-D-ribosyl)-ATP + H2O <=> Phosphoribosyl-AMP + Diphosphate (R04035, EC 3.6.1.31). Catalysed by phosphoribosyl-AMP cyclohydrolase / phosphoribosyl-ATP pyrophosphohydrolase: hisI (ENLAB_25390).
3. Phosphoribosyl-AMP <=> 5-(5-Phospho-D-ribosylaminoformimino)-1-(5-phosphoribosyl)-imidazole-4-carboxamide. Phosphoribosyl-AMP + H2O <=> 5-(5-Phospho-D-ribosylaminoformimino)-1-(5-phosphoribosyl)-imidazole-4-carboxamide (R04037, EC 3.5.4.19). Catalysed by phosphoribosyl-AMP cyclohydrolase / phosphoribosyl-ATP pyrophosphohydrolase: hisI.
4. 5-(5-Phospho-D-ribosylaminoformimino)-1-(5-phosphoribosyl)-imidazole-4-carboxamide <=> N-(5'-Phospho-D-1'-ribulosylformimino)-5-amino-1-(5''-phospho-D-ribosyl)-4-imidazolecarboxamide (R04640, EC 5.3.1.16). Catalysed by phosphoribosylformimino-5-aminoimidazole carboxamide ribotide isomerase: hisA (ENLAB_25370).
5. N-(5'-Phospho-D-1'-ribulosylformimino)-5-amino-1-(5''-phospho-D-ribosyl)-4-imidazolecarboxamide <=> D-erythro-1-(Imidazol-4-yl)glycerol 3-phosphate. N-(5'-Phospho-D-1'-ribulosylformimino)-5-amino-1-(5''-phospho-D-ribosyl)-4-imidazolecarboxamide + L-Glutamine <=> D-erythro-1-(Imidazol-4-yl)glycerol 3-phosphate + 1-(5'-Phosphoribosyl)-5-amino-4-imidazolecarboxamide + L-Glutamate (R04558, EC 4.3.2.10). Catalysed by imidazole glycerol-phosphate synthase subunit HisF: hisF (ENLAB_25380); imidazole glycerol-phosphate synthase subunit HisH: hisH (ENLAB_25360).
6. D-erythro-1-(Imidazol-4-yl)glycerol 3-phosphate <=> 3-(Imidazol-4-yl)-2-oxopropyl phosphate. D-erythro-1-(Imidazol-4-yl)glycerol 3-phosphate <=> 3-(Imidazol-4-yl)-2-oxopropyl phosphate + H2O (R03457, EC 4.2.1.19). Catalysed by imidazoleglycerol-phosphate dehydratase: hisB (ENLAB_25350).
7. 3-(Imidazol-4-yl)-2-oxopropyl phosphate <=> L-Histidinol phosphate. L-Histidinol phosphate + 2-Oxoglutarate <=> 3-(Imidazol-4-yl)-2-oxopropyl phosphate + L-Glutamate (R03243, EC 2.6.1.9). Catalysed by histidinol-phosphate aminotransferase: hisC (ENLAB_25340).
8. L-Histidinol phosphate <=> L-Histidinol. L-Histidinol phosphate + H2O <=> L-Histidinol + Orthophosphate (R03013, EC 3.1.3.15). Catalysed by histidinol-phosphatase (PHP family): ENLAB_09410, ENLAB_11930.
9. L-Histidinol <=> L-Histidinal. L-Histidinol + NAD+ <=> L-Histidinal + NADH + H+ (R03012, EC 1.1.1.23). Catalysed by histidinol dehydrogenase: hisD (ENLAB_25330).
10. L-Histidinal <=> L-Histidine. L-Histidinal + H2O + NAD+ <=> L-Histidine + NADH + H+ (R01163, EC 1.1.1.23). Catalysed by histidinol dehydrogenase: hisD.

Reaction sequence 3:
1. GTP <=> 2,5-Diamino-6-(5-phospho-D-ribosylamino)pyrimidin-4(3H)-one. GTP + 4 H2O <=> Formate + 2,5-Diamino-6-(5-phospho-D-ribosylamino)pyrimidin-4(3H)-one + 2 Orthophosphate (R00425, EC 3.5.4.25). Catalysed by 3,4-dihydroxy 2-butanone 4-phosphate synthase / GTP cyclohydrolase II: ribAB (ENLAB_15790).
2. 2,5-Diamino-6-(5-phospho-D-ribosylamino)pyrimidin-4(3H)-one <=> 5-Amino-6-(5'-phosphoribosylamino)uracil. 2,5-Diamino-6-(5-phospho-D-ribosylamino)pyrimidin-4(3H)-one + H2O <=> 5-Amino-6-(5'-phosphoribosylamino)uracil + Ammonia (R03459, EC 3.5.4.26). Catalysed by diaminohydroxyphosphoribosylaminopyrimidine deaminase / 5-amino-6-(5-phosphoribosylamino)uracil reductase: ribD (ENLAB_15810).
3. 5-Amino-6-(5'-phosphoribosylamino)uracil <=> 5-Amino-6-(5'-phospho-D-ribitylamino)uracil. 5-Amino-6-(5'-phospho-D-ribitylamino)uracil + NADP+ <=> 5-Amino-6-(5'-phosphoribosylamino)uracil + NADPH + H+ (R03458, EC 1.1.1.193). Catalysed by diaminohydroxyphosphoribosylaminopyrimidine deaminase / 5-amino-6-(5-phosphoribosylamino)uracil reductase: ribD.
4. 5-Amino-6-(5'-phospho-D-ribitylamino)uracil <=> 5-Amino-6-(1-D-ribitylamino)uracil. 5-Amino-6-(5'-phospho-D-ribitylamino)uracil + H2O <=> 5-Amino-6-(1-D-ribitylamino)uracil + Orthophosphate (R07280, EC 3.1.3.104). Catalysed by FMN hydrolase / 5-amino-6-(5-phospho-D-ribitylamino)uracil phosphatase: cof_5 (ENLAB_13470); 5-amino-6-(5-phospho-D-ribitylamino)uracil phosphatase: cof_11 (ENLAB_27590).
5. New starting compound: D-Ribulose 5-phosphate <=> L-3,4-Dihydroxybutan-2-one 4-phosphate. D-Ribulose 5-phosphate <=> L-3,4-Dihydroxybutan-2-one 4-phosphate + Formate (R07281, EC 4.1.99.12). Catalysed by 3,4-dihydroxy 2-butanone 4-phosphate synthase / GTP cyclohydrolase II: ribAB.
6. 5-Amino-6-(1-D-ribitylamino)uracil + L-3,4-Dihydroxybutan-2-one 4-phosphate <=> 6,7-Dimethyl-8-(D-ribityl)lumazine. 5-Amino-6-(1-D-ribitylamino)uracil + L-3,4-Dihydroxybutan-2-one 4-phosphate <=> 6,7-Dimethyl-8-(D-ribityl)lumazine + 2 H2O + Orthophosphate (R04457, EC 2.5.1.78). Catalysed by 6,7-dimethyl-8-ribityllumazine synthase: ribE (ENLAB_15780).
7. 6,7-Dimethyl-8-(D-ribityl)lumazine <=> Riboflavin. 2 6,7-Dimethyl-8-(D-ribityl)lumazine <=> Riboflavin + 5-Amino-6-(1-D-ribitylamino)uracil (R00066, EC 2.5.1.9). Catalysed by riboflavin synthase: ribC (ENLAB_15800).
8. Riboflavin <=> FMN. ATP + Riboflavin <=> ADP + FMN (R00549, EC 2.7.1.26). Catalysed by riboflavin kinase / FMN adenylyltransferase: ribF (ENLAB_02810).
9. FMN <=> FAD. ATP + FMN <=> Diphosphate + FAD (R00161, EC 2.7.7.2). Catalysed by riboflavin kinase / FMN adenylyltransferase: ribF.

Reaction sequence 4:
1. Chorismate <=> Isochorismate (R01717, EC 5.4.4.2). Catalysed by menaquinone-specific isochorismate synthase: ENLAB_09590.
2. Isochorismate <=> 2-Succinyl-5-enolpyruvyl-6-hydroxy-3-cyclohexene-1-carboxylate. Isochorismate + 2-Oxoglutarate <=> 2-Succinyl-5-enolpyruvyl-6-hydroxy-3-cyclohexene-1-carboxylate + CO2 (R08165, EC 2.2.1.9). Catalysed by 2-succinyl-5-enolpyruvyl-6-hydroxy-3-cyclohexene-1-carboxylate synthase: menD (ENLAB_09580).
3. 2-Succinyl-5-enolpyruvyl-6-hydroxy-3-cyclohexene-1-carboxylate <=> (1R,6R)-6-Hydroxy-2-succinylcyclohexa-2,4-diene-1-carboxylate. 2-Succinyl-5-enolpyruvyl-6-hydroxy-3-cyclohexene-1-carboxylate <=> (1R,6R)-6-Hydroxy-2-succinylcyclohexa-2,4-diene-1-carboxylate + Pyruvate (R08166, EC 4.2.99.20). Catalysed by 2-succinyl-6-hydroxy-2,4-cyclohexadiene-1-carboxylate synthase: pip (ENLAB_09570).
4. (1R,6R)-6-Hydroxy-2-succinylcyclohexa-2,4-diene-1-carboxylate <=> 2-Succinylbenzoate. 2-Succinylbenzoate + H2O <=> (1R,6R)-6-Hydroxy-2-succinylcyclohexa-2,4-diene-1-carboxylate (R04031, EC 4.2.1.113). Catalysed by o-succinylbenzoate synthase: rspA_1 (ENLAB_09560).
5. 2-Succinylbenzoate <=> 2-Succinylbenzoyl-CoA. ATP + 2-Succinylbenzoate + CoA <=> AMP + Diphosphate + 2-Succinylbenzoyl-CoA (R04030, EC 6.2.1.26). Catalysed by o-succinylbenzoate---CoA ligase: ENLAB_09600.
6. 2-Succinylbenzoyl-CoA <=> 1,4-Dihydroxy-2-naphthoyl-CoA. 2-Succinylbenzoyl-CoA <=> 1,4-Dihydroxy-2-naphthoyl-CoA + H2O (R07263, EC 4.1.3.36). Catalysed by naphthoate synthase: ENLAB_09610.
7. 1,4-Dihydroxy-2-naphthoyl-CoA <=> 1,4-Dihydroxy-2-naphthoate. 1,4-Dihydroxy-2-naphthoyl-CoA + H2O <=> 1,4-Dihydroxy-2-naphthoate + CoA (R07262, EC 3.1.2.28). Catalysed by 1,4-dihydroxy-2-naphthoyl-CoA hydrolase: ENLAB_09620.
8. 1,4-Dihydroxy-2-naphthoate + all-trans-Polyprenyl diphosphate <=> Demethylmenaquinol. all-trans-Polyprenyl diphosphate + 1,4-Dihydroxy-2-naphthoate <=> Demethylmenaquinol + Diphosphate + CO2 (R10757, EC 2.5.1.74). Catalysed by 1,4-dihydroxy-2-naphthoate polyprenyltransferase: menA_2 (ENLAB_19120).
9. Demethylmenaquinol <=> Menaquinol. Demethylmenaquinol + S-Adenosyl-L-methionine <=> Menaquinol + S-Adenosyl-L-homocysteine (R09736, EC 2.1.1.163). Catalysed by demethylmenaquinone methyltransferase / 2-methoxy-6-polyprenyl-1,4-benzoquinol methylase: ubiE_1 (ENLAB_05530).

Reaction sequence 5:
1. Chorismate <=> Anthranilate. Chorismate + Ammonia <=> Anthranilate + Pyruvate + H2O (R00985, EC 4.1.3.27). Catalysed by anthranilate synthase component I: trpE (ENLAB_04790); anthranilate synthase component II: trpG (ENLAB_04780). Alternatively: Chorismate + L-Glutamine <=> Anthranilate + Pyruvate + L-Glutamate (R00986, EC 4.1.3.27). Catalysed by anthranilate synthase component I: trpE; anthranilate synthase component II: trpG.
2. Anthranilate <=> N-(5-Phospho-D-ribosyl)anthranilate. N-(5-Phospho-D-ribosyl)anthranilate + Diphosphate <=> Anthranilate + 5-Phospho-alpha-D-ribose 1-diphosphate (R01073, EC 2.4.2.18). Catalysed by anthranilate phosphoribosyltransferase: trpD (ENLAB_04770).
3. N-(5-Phospho-D-ribosyl)anthranilate <=> 1-(2-Carboxyphenylamino)-1-deoxy-D-ribulose 5-phosphate (R03509, EC 5.3.1.24). Catalysed by phosphoribosylanthranilate isomerase: trpF (ENLAB_04750).
4. 1-(2-Carboxyphenylamino)-1-deoxy-D-ribulose 5-phosphate <=> Indoleglycerol phosphate. 1-(2-Carboxyphenylamino)-1-deoxy-D-ribulose 5-phosphate <=> Indoleglycerol phosphate + CO2 + H2O (R03508, EC 4.1.1.48). Catalysed by indole-3-glycerol phosphate synthase: trpC (ENLAB_04760).
5. Indoleglycerol phosphate <=> L-Tryptophan. L-Serine + Indoleglycerol phosphate <=> L-Tryptophan + D-Glyceraldehyde 3-phosphate + H2O (R02722, EC 4.2.1.20). Catalysed by tryptophan synthase alpha chain: trpA (ENLAB_04730); tryptophan synthase beta chain: trpB (ENLAB_04740).

Reaction sequence 6:
1. L-Aspartate <=> 4-Phospho-L-aspartate. ATP + L-Aspartate <=> ADP + 4-Phospho-L-aspartate (R00480, EC 2.7.2.4). Catalysed by aspartate kinase: lysC (ENLAB_24660).
2. 4-Phospho-L-aspartate <=> L-Aspartate 4-semialdehyde. L-Aspartate 4-semialdehyde + Orthophosphate + NADP+ <=> 4-Phospho-L-aspartate + NADPH + H+ (R02291, EC 1.2.1.11). Catalysed by aspartate-semialdehyde dehydrogenase: asd (ENLAB_11720).
3. L-Aspartate 4-semialdehyde <=> L-Homoserine. L-Homoserine + NAD+ <=> L-Aspartate 4-semialdehyde + NADH + H+ (R01773, EC 1.1.1.3). Catalysed by homoserine dehydrogenase: thrA (ENLAB_03830). Alternatively: L-Homoserine + NADP+ <=> L-Aspartate 4-semialdehyde + NADPH + H+ (R01775, EC 1.1.1.3). Catalysed by homoserine dehydrogenase: thrA.
4. L-Homoserine <=> O-Phospho-L-homoserine. ATP + L-Homoserine <=> ADP + O-Phospho-L-homoserine (R01771, EC 2.7.1.39). Catalysed by homoserine kinase: thrB (ENLAB_03810).
5. O-Phospho-L-homoserine <=> L-Threonine. O-Phospho-L-homoserine + H2O <=> L-Threonine + Orthophosphate (R01466, EC 4.2.3.1). Catalysed by threonine synthase: ilvA_1 (ENLAB_03820).

Reaction sequence 7:
1. 3-Methyl-2-oxobutanoic acid + Acetyl-CoA <=> alpha-Isopropylmalate. alpha-Isopropylmalate + CoA <=> Acetyl-CoA + 3-Methyl-2-oxobutanoic acid + H2O (R01213, EC 2.3.3.13). Catalysed by 2-isopropylmalate synthase: leuA (ENLAB_04690).
2. alpha-Isopropylmalate <=> (2R,3S)-3-Isopropylmalate. alpha-Isopropylmalate <=> 2-Isopropylmaleate + H2O (R03968, EC 4.2.1.33). Catalysed by 3-isopropylmalate/(R)-2-methylmalate dehydratase large subunit: leuC (ENLAB_04670); 3-isopropylmalate/(R)-2-methylmalate dehydratase small subunit: leuD (ENLAB_04660). Then: (2R,3S)-3-Isopropylmalate <=> 2-Isopropylmaleate + H2O (R04001, EC 4.2.1.33). Catalysed by 3-isopropylmalate/(R)-2-methylmalate dehydratase large subunit: leuC; 3-isopropylmalate/(R)-2-methylmalate dehydratase small subunit: leuD.
3. (2R,3S)-3-Isopropylmalate => 4-Methyl-2-oxopentanoate. (2R,3S)-3-Isopropylmalate + NAD+ <=> (2S)-2-Isopropyl-3-oxosuccinate + NADH + H+ (R04426, EC 1.1.1.85). Catalysed by 3-isopropylmalate dehydrogenase: leuB (ENLAB_04680). Then: 4-Methyl-2-oxopentanoate + CO2 <=> (2S)-2-Isopropyl-3-oxosuccinate (R01652). Non-enzymatic.

Reaction sequence 8:
1. Dimethylallyl diphosphate + Isopentenyl diphosphate <=> Geranyl diphosphate. Dimethylallyl diphosphate + Isopentenyl diphosphate <=> Diphosphate + Geranyl diphosphate (R01658, EC 2.5.1.1). Catalysed by geranylgeranyl diphosphate synthase, type II: ENLAB_04400.
2. Geranyl diphosphate + Isopentenyl diphosphate <=> trans,trans-Farnesyl diphosphate. Geranyl diphosphate + Isopentenyl diphosphate <=> Diphosphate + trans,trans-Farnesyl diphosphate (R02003, EC 2.5.1.10). Catalysed by geranylgeranyl diphosphate synthase, type II: ENLAB_04400.
3. trans,trans-Farnesyl diphosphate + Isopentenyl diphosphate <=> Geranylgeranyl diphosphate. trans,trans-Farnesyl diphosphate + Isopentenyl diphosphate <=> Diphosphate + Geranylgeranyl diphosphate (R02061, EC 2.5.1.29). Catalysed by geranylgeranyl diphosphate synthase, type II: ENLAB_04400.

Reaction sequence 9:
1. L-Serine <=> O-Acetyl-L-serine. L-Serine + Acetyl-CoA <=> O-Acetyl-L-serine + CoA (R00586, EC 2.3.1.30). Catalysed by serine O-acetyltransferase: cysE (ENLAB_18560).
2. O-Acetyl-L-serine + Hydrogen sulfide <=> L-Cysteine. O-Acetyl-L-serine + Hydrogen sulfide <=> L-Cysteine + Acetate (R00897, EC 2.5.1.47). Catalysed by cysteine synthase: cysK_1 (ENLAB_00800), cysK_2 (ENLAB_02690).

Reaction sequence 10 (genes listed for only part of it):
1. L-Aspartate <=> 4-Phospho-L-aspartate. Reaction R00480 (lysC), as in step 1 of reaction sequence 6.
2. 4-Phospho-L-aspartate <=> L-Aspartate 4-semialdehyde. Reaction R02291 (asd), as in step 2 of reaction sequence 6.
3. L-Aspartate 4-semialdehyde <=> (2S,4S)-4-Hydroxy-2,3,4,5-tetrahydrodipicolinate. L-Aspartate 4-semialdehyde + Pyruvate <=> (2S,4S)-4-Hydroxy-2,3,4,5-tetrahydrodipicolinate + H2O (R10147, EC 4.3.3.7). Catalysed by 4-hydroxy-tetrahydrodipicolinate synthase: dapA_1 (ENLAB_04970), dapA_2 (ENLAB_11640), dapA_3 (ENLAB_15640), dapA_4 (ENLAB_25220).
4. (2S,4S)-4-Hydroxy-2,3,4,5-tetrahydrodipicolinate <=> 2,3,4,5-Tetrahydrodipicolinate. 2,3,4,5-Tetrahydrodipicolinate + NAD+ + H2O <=> (2S,4S)-4-Hydroxy-2,3,4,5-tetrahydrodipicolinate + NADH + H+ (R04198, EC 1.17.1.8). Catalysed by 4-hydroxy-tetrahydrodipicolinate reductase: dapB (ENLAB_11650). Alternatively: 2,3,4,5-Tetrahydrodipicolinate + NADP+ + H2O <=> (2S,4S)-4-Hydroxy-2,3,4,5-tetrahydrodipicolinate + NADPH + H+ (R04199, EC 1.17.1.8). Catalysed by 4-hydroxy-tetrahydrodipicolinate reductase: dapB.
5. 2,3,4,5-Tetrahydrodipicolinate <=> LL-2,6-Diaminoheptanedioate. Reaction R07613. No gene is listed for this step.
6. LL-2,6-Diaminoheptanedioate <=> meso-2,6-Diaminoheptanedioate (R02735, EC 5.1.1.7). Catalysed by diaminopimelate epimerase: dapF (ENLAB_11610).
7. meso-2,6-Diaminoheptanedioate <=> L-Lysine. meso-2,6-Diaminoheptanedioate <=> L-Lysine + CO2 (R00451, EC 4.1.1.20). Catalysed by diaminopimelate decarboxylase: lysA (ENLAB_11620).

Reaction sequence 11 (genes listed for only part of it):
1. Phosphoenolpyruvate + D-Erythrose 4-phosphate <=> 2-Dehydro-3-deoxy-D-arabino-heptonate 7-phosphate. Phosphoenolpyruvate + D-Erythrose 4-phosphate + H2O <=> 2-Dehydro-3-deoxy-D-arabino-heptonate 7-phosphate + Orthophosphate (R01826, EC 2.5.1.54). Catalysed by 3-deoxy-7-phosphoheptulonate synthase: aroG (ENLAB_01290).
2. 2-Dehydro-3-deoxy-D-arabino-heptonate 7-phosphate <=> 3-Dehydroquinate. 2-Dehydro-3-deoxy-D-arabino-heptonate 7-phosphate <=> 3-Dehydroquinate + Orthophosphate (R03083, EC 4.2.3.4). Catalysed by 3-dehydroquinate synthase: aroB (ENLAB_01300).
3. 3-Dehydroquinate <=> 3-Dehydroshikimate. 3-Dehydroquinate <=> 3-Dehydroshikimate + H2O (R03084, EC 4.2.1.10). Catalysed by 3-dehydroquinate dehydratase I: aroD (ENLAB_27430).
4. 3-Dehydroshikimate <=> Shikimate. Reaction R02413. No gene is listed for this step.
5. Shikimate <=> Shikimate 3-phosphate. ATP + Shikimate <=> ADP + Shikimate 3-phosphate (R02412, EC 2.7.1.71). Catalysed by shikimate kinase: aroK (ENLAB_01340).
6. Shikimate 3-phosphate <=> 5-O-(1-Carboxyvinyl)-3-phosphoshikimate. Phosphoenolpyruvate + Shikimate 3-phosphate <=> Orthophosphate + 5-O-(1-Carboxyvinyl)-3-phosphoshikimate (R03460, EC 2.5.1.19). Catalysed by 3-phosphoshikimate 1-carboxyvinyltransferase: aroA (ENLAB_01330).
7. 5-O-(1-Carboxyvinyl)-3-phosphoshikimate <=> Chorismate. 5-O-(1-Carboxyvinyl)-3-phosphoshikimate <=> Chorismate + Orthophosphate (R01714, EC 4.2.3.5). Catalysed by chorismate synthase: aroC (ENLAB_01310).

Reaction sequence 12 (genes listed for only part of it):
1. Acetyl-CoA <=> Acetoacetyl-CoA. Reaction R00238. No gene is listed for this step.
2. Acetoacetyl-CoA + Acetyl-CoA <=> (S)-3-Hydroxy-3-methylglutaryl-CoA. (S)-3-Hydroxy-3-methylglutaryl-CoA + CoA <=> Acetyl-CoA + H2O + Acetoacetyl-CoA (R01978, EC 2.3.3.10). Catalysed by hydroxymethylglutaryl-CoA synthase: pksG (ENLAB_27860).
3. (S)-3-Hydroxy-3-methylglutaryl-CoA <=> (R)-Mevalonate. Reaction R02082. No gene is listed for this step.
4. (R)-Mevalonate <=> (R)-5-Phosphomevalonate. ATP + (R)-Mevalonate <=> ADP + (R)-5-Phosphomevalonate (R02245, EC 2.7.1.36). Catalysed by mevalonate kinase: mvk (ENLAB_12400).
5. (R)-5-Phosphomevalonate <=> (R)-5-Diphosphomevalonate. ATP + (R)-5-Phosphomevalonate <=> ADP + (R)-5-Diphosphomevalonate (R03245, EC 2.7.4.2). Catalysed by phosphomevalonate kinase: pmk (ENLAB_12420).
6. (R)-5-Diphosphomevalonate <=> Isopentenyl diphosphate. ATP + (R)-5-Diphosphomevalonate <=> ADP + Orthophosphate + Isopentenyl diphosphate + CO2 (R01121, EC 4.1.1.33). Catalysed by diphosphomevalonate decarboxylase: mvaD (ENLAB_12410).
7. Isopentenyl diphosphate <=> Dimethylallyl diphosphate (R01123, EC 5.3.3.2). Catalysed by isopentenyl-diphosphate Delta-isomerase: ENLAB_12430.

Reaction sequence 13 (genes listed for only part of it):
1. Ammonia <=> L-Glutamine. ATP + L-Glutamate + Ammonia <=> ADP + Orthophosphate + L-Glutamine (R00253, EC 6.3.1.2). Catalysed by glutamine synthetase: glnA (ENLAB_24940).
2. L-Glutamine <=> Carbamoyl phosphate. 2 ATP + L-Glutamine + HCO3- + H2O <=> 2 ADP + Orthophosphate + L-Glutamate + Carbamoyl phosphate (R00575, EC 6.3.5.5). Catalysed by carbamoyl-phosphate synthase large subunit: carB (ENLAB_01140); carbamoyl-phosphate synthase small subunit: carA (ENLAB_01130).
3. Carbamoyl phosphate <=> L-Citrulline. Carbamoyl phosphate + L-Ornithine <=> Orthophosphate + L-Citrulline (R01398, EC 2.1.3.3). Catalysed by ornithine carbamoyltransferase: argF_1 (ENLAB_15350), argF_2 (ENLAB_28520).
4. L-Citrulline <=> N-(L-Arginino)succinate. ATP + L-Citrulline + L-Aspartate <=> AMP + Diphosphate + N-(L-Arginino)succinate (R01954, EC 6.3.4.5). Catalysed by argininosuccinate synthase: argG (ENLAB_17340).
5. N-(L-Arginino)succinate <=> L-Arginine. N-(L-Arginino)succinate <=> Fumarate + L-Arginine (R01086, EC 4.3.2.1). Catalysed by argininosuccinate lyase: argH (ENLAB_17350).
6. L-Arginine <=> CO2 + Ammonia. Reaction R13308. No gene is listed for this step.

Reaction sequence 14 (genes listed for only part of it):
1. trans,trans-Farnesyl diphosphate <=> Presqualene diphosphate. 2 trans,trans-Farnesyl diphosphate <=> Diphosphate + Presqualene diphosphate (R00702, EC 2.5.1.96). Catalysed by 4,4'-diapophytoene synthase: ENLAB_05020.
2. Presqualene diphosphate <=> 4,4'-Diapophytoene. Presqualene diphosphate <=> 4,4'-Diapophytoene + Diphosphate (R09793, EC 2.5.1.96). Catalysed by 4,4'-diapophytoene synthase: ENLAB_05020.
3. 4,4'-Diapophytoene <=> 4,4'-Diaponeurosporene. Reaction R07653. No gene is listed for this step.
4. 4,4'-Diaponeurosporene => 4,4'-Diaponeurosporen-4-al. 4,4'-Diaponeurosporene + 2 Reduced acceptor + 2 Oxygen <=> 4,4'-Diaponeurosporen-4-al + 2 Acceptor + 3 H2O (R09727, EC 1.14.99.44). Catalysed by diapolycopene oxygenase: ENLAB_20230.
5. 4,4'-Diaponeurosporen-4-al => 4,4'-Diaponeurosporenic acid. 4,4'-Diaponeurosporen-4-al + Reduced acceptor + Oxygen <=> 4,4'-Diaponeurosporenic acid + Acceptor + H2O (R09728, EC 1.2.99.-). Catalysed by diapolycopene oxygenase: ENLAB_20230.
6. 4,4'-Diaponeurosporenic acid <=> Glucosyl-4,4'-diaponeurosporenoate (R07655, EC 2.4.1.-). Catalysed by 4,4'-diaponeurosporenoate glycosyltransferase: ENLAB_20240.
7. Glucosyl-4,4'-diaponeurosporenoate <=> Staphyloxanthin (R07656, EC 2.3.1.-). Catalysed by glycosyl-4,4'-diaponeurosporenoate acyltransferase: crtO (ENLAB_20250).

Reaction sequence 15 (genes listed for only part of it):
1. D-Glucose 1-phosphate <=> ADP-glucose. ATP + D-Glucose 1-phosphate <=> Diphosphate + ADP-glucose (R00948, EC 2.7.7.27). Catalysed by glucose-1-phosphate adenylyltransferase: glgC_1 (ENLAB_29590), glgC_2 (ENLAB_29600).
2. ADP-glucose <=> Amylose. ADP-glucose + Amylose <=> ADP + Amylose (R02421, EC 2.4.1.21). Catalysed by starch synthase: glgA (ENLAB_29610).
3. Amylose <=> Starch (R02110, EC 2.4.1.18). Catalysed by 1,4-alpha-glucan branching enzyme: glgB (ENLAB_29580).
4. Starch <=> Maltodextrin. Reaction R11261. No gene is listed for this step.
5. Maltodextrin <=> 1-alpha-D-[(1->4)-alpha-D-Glucosyl](n-1)-alpha-D-glucopyranoside. Reaction R01824. No gene is listed for this step.
6. 1-alpha-D-[(1->4)-alpha-D-Glucosyl](n-1)-alpha-D-glucopyranoside <=> alpha,alpha-Trehalose. Reaction R11256. No gene is listed for this step.

Further reactions:
  15-cis-Phytoene <=> all-trans-Phytofluene. 15-cis-Phytoene + Acceptor <=> all-trans-Phytofluene + Reduced acceptor (R09692, EC 1.3.99.28, 1.3.99.29, 1.3.99.31). Catalysed by phytoene desaturase: ENLAB_05010.
  all-trans-Phytofluene <=> all-trans-zeta-Carotene. all-trans-Phytofluene + Acceptor <=> all-trans-zeta-Carotene + Reduced acceptor (R04787, EC 1.3.99.28, 1.3.99.29, 1.3.99.31). Catalysed by phytoene desaturase: ENLAB_05010.
  all-trans-zeta-Carotene <=> all-trans-Neurosporene. all-trans-zeta-Carotene + Reduced acceptor + Oxygen <=> all-trans-Neurosporene + 2 H2O + Acceptor (R04798, EC 1.3.99.26, 1.3.99.28, 1.3.99.31). Catalysed by phytoene desaturase: ENLAB_05010.
  all-trans-Neurosporene <=> Lycopene. all-trans-Neurosporene + Reduced acceptor + Oxygen <=> Lycopene + Acceptor + 2 H2O (R04800, EC 1.3.99.26, 1.3.99.31). Catalysed by phytoene desaturase: ENLAB_05010.
  (S)-3-Hydroxy-3-methylglutaryl-CoA <=> (R)-Mevalonate. (R)-Mevalonate + CoA + 2 NAD+ <=> (S)-3-Hydroxy-3-methylglutaryl-CoA + 2 NADH + 2 H+ (R02081, EC 1.1.1.88). Catalysed by hydroxymethylglutaryl-CoA reductase: ENLAB_27870.
  Coproporphyrinogen III <=> Protoporphyrinogen IX. Coproporphyrinogen III + 2 S-Adenosyl-L-methionine <=> Protoporphyrinogen IX + 2 CO2 + 2 L-Methionine + 2 5'-Deoxyadenosine (R06895, EC 1.3.98.3). Catalysed by oxygen-independent coproporphyrinogen III oxidase: hemN (ENLAB_02750).
  2-Phosphoglycolate <=> Glycolate. 2-Phosphoglycolate + H2O <=> Glycolate + Orthophosphate (R01334, EC 3.1.3.18). Catalysed by phosphoglycolate phosphatase: gph_1 (ENLAB_24500), gph_2 (ENLAB_25260).
  Glycine <=> L-Serine. 5,10-Methylenetetrahydrofolate + Glycine + H2O <=> Tetrahydrofolate + L-Serine (R00945, EC 2.1.2.1). Catalysed by glycine hydroxymethyltransferase: glyA (ENLAB_13360).
  Hydroxypyruvate <=> D-Glycerate. D-Glycerate + NAD+ <=> Hydroxypyruvate + NADH + H+ (R01388, EC 1.1.1.29). Catalysed by glycerate dehydrogenase: ENLAB_06910.
  Glycine <=> Ammonia. Glycine + Tetrahydrofolate + NAD+ <=> 5,10-Methylenetetrahydrofolate + Ammonia + CO2 + NADH + H+ (R01221, EC 1.4.1.27). Catalysed by dihydrolipoyl dehydrogenase: pdhD (ENLAB_31420); glycine cleavage system H protein: gcvH (ENLAB_13240).
  2-Methoxy-6-all-trans-polyprenyl-1,4-benzoquinol <=> 5-Methoxy-2-methyl-3-(all-trans-polyprenyl)benzene-1,4-diol. S-Adenosyl-L-methionine + 2-Methoxy-6-all-trans-polyprenyl-1,4-benzoquinol <=> S-Adenosyl-L-homocysteine + 5-Methoxy-2-methyl-3-(all-trans-polyprenyl)benzene-1,4-diol (R09737, EC 2.1.1.201). Catalysed by demethylmenaquinone methyltransferase / 2-methoxy-6-polyprenyl-1,4-benzoquinol methylase: ubiE_1.
  D-Fructose 6-phosphate <=> D-Mannose 6-phosphate. D-Mannose 6-phosphate <=> D-Fructose 6-phosphate (R00772, EC 5.3.1.8). Catalysed by mannose-6-phosphate isomerase: manA (ENLAB_22390).
  D-Glyceraldehyde 3-phosphate + Pyruvate <=> 1-Deoxy-D-xylulose 5-phosphate. Pyruvate + D-Glyceraldehyde 3-phosphate <=> 1-Deoxy-D-xylulose 5-phosphate + CO2 (R05636, EC 2.2.1.7). Catalysed by 1-deoxy-D-xylulose-5-phosphate synthase: dxs (ENLAB_10100).
  4-(Cytidine 5'-diphospho)-2-C-methyl-D-erythritol <=> 2-Phospho-4-(cytidine 5'-diphospho)-2-C-methyl-D-erythritol. 4-(Cytidine 5'-diphospho)-2-C-methyl-D-erythritol + ATP <=> 2-Phospho-4-(cytidine 5'-diphospho)-2-C-methyl-D-erythritol + ADP (R05634, EC 2.7.1.148). Catalysed by 4-diphosphocytidyl-2-C-methyl-D-erythritol kinase: ispE (ENLAB_17840).
  Anthraniloyl-CoA <=> 2-Methylquinolin-4-ol. Anthraniloyl-CoA + 2 Malonyl-CoA <=> 2-Methylquinolin-4-ol + 3 CO2 + 3 CoA (R12049, EC 2.3.1.-). Catalysed by acyl carrier protein: acpP_1 (ENLAB_03180), acpP_2 (ENLAB_21360).
  Indoleglycerol phosphate <=> Indole. Indoleglycerol phosphate <=> Indole + D-Glyceraldehyde 3-phosphate (R02340, EC 4.2.1.20). Catalysed by tryptophan synthase alpha chain: trpA; tryptophan synthase beta chain: trpB.
  L-Methionine <=> S-Adenosyl-L-methionine. Orthophosphate + Diphosphate + S-Adenosyl-L-methionine <=> ATP + L-Methionine + H2O (R00177, EC 2.5.1.6). Catalysed by S-adenosylmethionine synthetase: metK (ENLAB_15090).
  Acetyl-CoA + Oxaloacetate <=> Citrate. Citrate + CoA <=> Acetyl-CoA + H2O + Oxaloacetate (R00351, EC 2.3.3.5). Catalysed by 2-methylcitrate synthase: gltA (ENLAB_21600).
  Citrate <=> cis-Aconitate. Citrate <=> cis-Aconitate + H2O (R01325, EC 4.2.1.3). Catalysed by aconitate hydratase A / 2-methylisocitrate dehydratase: acnA (ENLAB_21590).
  cis-Aconitate <=> Isocitrate. Isocitrate <=> cis-Aconitate + H2O (R01900, EC 4.2.1.3). Catalysed by aconitate hydratase A / 2-methylisocitrate dehydratase: acnA.
  2-Dehydropantoate <=> (R)-Pantoate. (R)-Pantoate + NADP+ <=> 2-Dehydropantoate + NADPH + H+ (R02472, EC 1.1.1.169). Catalysed by 2-dehydropantoate 2-reductase: apbA (ENLAB_12070).
  L-Aspartate <=> beta-Alanine. L-Aspartate <=> beta-Alanine + CO2 (R00489, EC 4.1.1.15). Catalysed by glutamate decarboxylase: gadB (ENLAB_16010).
  dTDP-glucose <=> dTDP-4-oxo-6-deoxy-D-glucose. dTDP-glucose <=> dTDP-4-oxo-6-deoxy-D-glucose + H2O (R06513, EC 4.2.1.46). Catalysed by dTDP-glucose 4,6-dehydratase: rfbB (ENLAB_05780).
  Prephenate <=> Phenylpyruvate. Prephenate <=> Phenylpyruvate + H2O + CO2 (R01373, EC 4.2.1.51). Catalysed by prephenate dehydratase: ENLAB_01350.
  Phenylpyruvate <=> L-Phenylalanine. L-Phenylalanine + 2-Oxoglutarate <=> Phenylpyruvate + L-Glutamate (R00694, EC 2.6.1.9). Catalysed by histidinol-phosphate aminotransferase: hisC.
  L-Arogenate <=> L-Phenylalanine. L-Arogenate <=> L-Phenylalanine + H2O + CO2 (R00691, EC 4.2.1.51). Catalysed by prephenate dehydratase: ENLAB_01350.
  trans,trans-Farnesyl diphosphate <=> di-trans,poly-cis-Undecaprenyl diphosphate. trans,trans-Farnesyl diphosphate + 8 Isopentenyl diphosphate <=> di-trans,poly-cis-Undecaprenyl diphosphate + 8 Diphosphate (R06447, EC 2.5.1.31). Catalysed by undecaprenyl diphosphate synthase: uppS (ENLAB_28590).

Name of this pathway: Biosynthesis of secondary metabolites - Enterococcus innesii
KEGG pathway eie01110
Class: Pathway map
